# Cyanoamino acid metabolism - Devosia sp. I507
KEGG pathway dei00460
Organism: Devosia sp. I507 (Prokaryotes > Bacteria > Alphaproteobacteria > Devosia)
Genes are placed on KEGG's reference pathway by orthology. The organism may not use every step.
Class: Metabolism > Metabolism of other amino acids

Reactions
  L-Asparagine => L-Aspartate. L-Asparagine + H2O <=> L-Aspartate + Ammonia (R00485, EC 3.5.1.1). Catalysed by L-asparaginase: C4375_10395, C4375_16540.
  Dhurrin => (S)-4-Hydroxymandelonitrile. Dhurrin + H2O <=> (S)-4-Hydroxymandelonitrile + beta-D-Glucose (R10035, EC 3.2.1.21). Catalysed by beta-glucosidase: C4375_18445; beta-glucosidase: C4375_03310.
  Glycine <=> L-Serine. 5,10-Methylenetetrahydrofolate + Glycine + H2O <=> Tetrahydrofolate + L-Serine (R00945, EC 2.1.2.1). Catalysed by glycine hydroxymethyltransferase: glyA (C4375_19260).
  Prunasin => Mandelonitrile. Prunasin + H2O <=> Mandelonitrile + D-Glucose (R02558, EC 3.2.1.21). Catalysed by beta-glucosidase: C4375_18445; beta-glucosidase: C4375_03310.
  Amygdalin => Prunasin. Prunasin + D-Glucose <=> Amygdalin + H2O (R02985, EC 3.2.1.21). Catalysed by beta-glucosidase: C4375_18445; beta-glucosidase: C4375_03310.
  Lotaustralin => (2R)-2-Hydroxy-2-methylbutanenitrile. Lotaustralin + H2O <=> (2R)-2-Hydroxy-2-methylbutanenitrile + beta-D-Glucose (R10039, EC 3.2.1.21). Catalysed by beta-glucosidase: C4375_18445; beta-glucosidase: C4375_03310.
  Linamarin => Acetone cyanohydrin. Linamarin + H2O <=> Acetone cyanohydrin + beta-D-Glucose (R10040, EC 3.2.1.21). Catalysed by beta-glucosidase: C4375_18445; beta-glucosidase: C4375_03310.
